Carbon metabolism - Phototrophicus methaneseepsis
KEGG pathway pmet01200
Organism: Phototrophicus methaneseepsis (Prokaryotes > Bacteria > Chloroflexota > Phototrophicus)
The steps and any description are KEGG's general ones. This genome's genes are matched to them by orthology.
Class: Pathway map

Carbon metabolism is the most basic aspect of life. This map presents an overall view of central carbon metabolism, where the number of carbons is shown for each compound denoted by a circle, excluding a cofactor (CoA, CoM, THF, or THMPT) that is replaced by an asterisk. The map contains carbon utilization pathways of glycolysis (map00010), pentose phosphate pathway (map00030), and citrate cycle (map00020), and six known carbon fixation pathways (map00710 and map00720) as well as some pathways of methane metabolism (map00680). The six carbon fixation pathways are: (1) reductive pentose phosphate cycle (Calvin cycle) in plants and cyanobacteria that perform oxygenic photosynthesis, (2) reductive citrate cycle in photosynthetic green sulfur bacteria and some chemolithoautotrophs, (3) 3-hydroxypropionate bi-cycle in photosynthetic green nonsulfur bacteria, two variants of 4-hydroxybutyrate pathways in Crenarchaeota called (4) hydroxypropionate-hydroxybutyrate cycle and (5) dicarboxylate-hydroxybutyrate cycle, and (6) reductive acetyl-CoA pathway in methanogenic bacteria.

[Glycolysis (Embden-Meyerhof pathway), glucose => pyruvate (module M00001, complete in this genome)]
(1) alpha-D-Glucose => alpha-D-Glucose 6-phosphate. ATP + alpha-D-Glucose <=> ADP + alpha-D-Glucose 6-phosphate (R01786, EC 2.7.1.2). Catalysed by glucokinase: G4Y79_06755, G4Y79_17890, G4Y79_20400. Alternatively: Polyphosphate + alpha-D-Glucose <=> Polyphosphate + alpha-D-Glucose 6-phosphate (R02189, EC 2.7.1.63). Catalysed by polyphosphate glucokinase: G4Y79_15815.
(2) alpha-D-Glucose 6-phosphate <=> D-Fructose 6-phosphate (R13199, EC 5.3.1.9). Catalysed by transaldolase / glucose-6-phosphate isomerase: G4Y79_08170.
(3) D-Fructose 6-phosphate => D-Fructose 1,6-bisphosphate. ATP + D-Fructose 6-phosphate <=> ADP + D-Fructose 1,6-bisphosphate (R00756, EC 2.7.1.11). Catalysed by 6-phosphofructokinase 1: pfkA (G4Y79_19525); 6-phosphofructokinase 2: G4Y79_02155; ATP-dependent phosphofructokinase / diphosphate-dependent phosphofructokinase: G4Y79_04220.
(4) D-Fructose 1,6-bisphosphate <=> Glycerone phosphate + D-Glyceraldehyde 3-phosphate (R01068, EC 4.1.2.13). Catalysed by fructose-bisphosphate aldolase, class I: G4Y79_24425.
(5) Glycerone phosphate <=> D-Glyceraldehyde 3-phosphate. D-Glyceraldehyde 3-phosphate <=> Glycerone phosphate (R01015, EC 5.3.1.1). Catalysed by triosephosphate isomerase (TIM): G4Y79_15745.
(6) D-Glyceraldehyde 3-phosphate <=> 3-Phospho-D-glyceroyl phosphate. D-Glyceraldehyde 3-phosphate + Orthophosphate + NAD+ <=> 3-Phospho-D-glyceroyl phosphate + NADH + H+ (R01061, EC 1.2.1.12, 1.2.1.59). Catalysed by glyceraldehyde 3-phosphate dehydrogenase (phosphorylating): gap (G4Y79_00130), G4Y79_05660, gap (G4Y79_15765); glyceraldehyde-3-phosphate dehydrogenase (NAD(P)+) (phosphorylating): G4Y79_01775, G4Y79_01975. Alternatively: D-Glyceraldehyde 3-phosphate + Orthophosphate + NADP+ <=> 3-Phospho-D-glyceroyl phosphate + NADPH + H+ (R01063, EC 1.2.1.59). Catalysed by glyceraldehyde-3-phosphate dehydrogenase (NAD(P)+) (phosphorylating): G4Y79_01775, G4Y79_01975.
(7) 3-Phospho-D-glyceroyl phosphate <=> 3-Phospho-D-glycerate. ATP + 3-Phospho-D-glycerate <=> ADP + 3-Phospho-D-glyceroyl phosphate (R01512, EC 2.7.2.3). Catalysed by phosphoglycerate kinase: G4Y79_15760.
(8) 3-Phospho-D-glycerate <=> 2-Phospho-D-glycerate. 2-Phospho-D-glycerate <=> 3-Phospho-D-glycerate (R01518, EC 5.4.2.11). Catalysed by 2,3-bisphosphoglycerate-dependent phosphoglycerate mutase: G4Y79_00270.
(9) 2-Phospho-D-glycerate <=> Phosphoenolpyruvate. 2-Phospho-D-glycerate <=> Phosphoenolpyruvate + H2O (R00658, EC 4.2.1.11). Catalysed by enolase 1/2/3: eno (G4Y79_15575).
(10) Phosphoenolpyruvate => Pyruvate. ATP + Pyruvate <=> ADP + Phosphoenolpyruvate (R00200, EC 2.7.1.40). Catalysed by pyruvate kinase: G4Y79_09005, pyk (G4Y79_15570).

[Pentose phosphate pathway (Pentose phosphate cycle) (module M00004, complete in this genome)]
(1) beta-D-Glucose 6-phosphate => D-Glucono-1,5-lactone 6-phosphate. beta-D-Glucose 6-phosphate + NADP+ <=> D-Glucono-1,5-lactone 6-phosphate + NADPH + H+ (R02736, EC 1.1.1.363, 1.1.1.49). Catalysed by glucose-6-phosphate 1-dehydrogenase: zwf (G4Y79_17020). Alternatively: beta-D-Glucose 6-phosphate + NAD+ <=> D-Glucono-1,5-lactone 6-phosphate + NADH + H+ (R10907, EC 1.1.1.363). Catalysed by glucose-6-phosphate 1-dehydrogenase: zwf.
(2) D-Glucono-1,5-lactone 6-phosphate => 6-Phospho-D-gluconate. D-Glucono-1,5-lactone 6-phosphate + H2O <=> 6-Phospho-D-gluconate (R02035, EC 3.1.1.31). Catalysed by 6-phosphogluconolactonase: pgl (G4Y79_17025).
(3) 6-Phospho-D-gluconate => D-Ribulose 5-phosphate. 6-Phospho-D-gluconate + NADP+ <=> D-Ribulose 5-phosphate + CO2 + NADPH + H+ (R01528, EC 1.1.1.44). Catalysed by 6-phosphogluconate dehydrogenase: gndA (G4Y79_16450), gnd (G4Y79_17015). Alternatively: 6-Phospho-D-gluconate + NAD+ <=> D-Ribulose 5-phosphate + CO2 + NADH + H+ (R10221, EC 1.1.1.343). Catalysed by 6-phosphogluconate dehydrogenase: gndA, gnd.
(4) D-Ribulose 5-phosphate <=> D-Xylulose 5-phosphate (R01529, EC 5.1.3.1). Catalysed by ribulose-phosphate 3-epimerase: G4Y79_12570.
(5) From the product of step 3: D-Ribulose 5-phosphate <=> D-Ribose 5-phosphate. D-Ribose 5-phosphate <=> D-Ribulose 5-phosphate (R01056, EC 5.3.1.6). Catalysed by ribose 5-phosphate isomerase B: rpiB (G4Y79_08175).
(6) D-Ribose 5-phosphate + D-Xylulose 5-phosphate <=> Sedoheptulose 7-phosphate + D-Glyceraldehyde 3-phosphate. Sedoheptulose 7-phosphate + D-Glyceraldehyde 3-phosphate <=> D-Ribose 5-phosphate + D-Xylulose 5-phosphate (R01641, EC 2.2.1.1). Catalysed by transketolase: tkt (G4Y79_08660), G4Y79_10055, G4Y79_10060.
(7) Sedoheptulose 7-phosphate + D-Glyceraldehyde 3-phosphate <=> D-Erythrose 4-phosphate + D-Fructose 6-phosphate (R08575, EC 2.2.1.2). Catalysed by transaldolase: tal (G4Y79_06540); transaldolase / glucose-6-phosphate isomerase: G4Y79_08170.
(8) D-Erythrose 4-phosphate + D-Xylulose 5-phosphate <=> D-Fructose 6-phosphate + D-Glyceraldehyde 3-phosphate. D-Fructose 6-phosphate + D-Glyceraldehyde 3-phosphate <=> D-Erythrose 4-phosphate + D-Xylulose 5-phosphate (R01067, EC 2.2.1.1). Catalysed by transketolase: tkt, G4Y79_10055, G4Y79_10060.
(9) D-Fructose 6-phosphate <=> alpha-D-Glucose 6-phosphate. Reaction R13199 (G4Y79_08170), as in step 2 of module M00001.
(10) alpha-D-Glucose 6-phosphate <=> beta-D-Glucose 6-phosphate (R02739, EC 5.3.1.9). Catalysed by transaldolase / glucose-6-phosphate isomerase: G4Y79_08170.

[Citrate cycle, first carbon oxidation, oxaloacetate => 2-oxoglutarate (module M00010, complete in this genome)]
(1) Oxaloacetate + Acetyl-CoA <=> Citrate. Citrate + CoA <=> Acetyl-CoA + H2O + Oxaloacetate (R00351, EC 2.3.3.1). Catalysed by citrate synthase: G4Y79_03575, G4Y79_06210, G4Y79_12145.
(2) Citrate => Isocitrate. Citrate <=> cis-Aconitate + H2O (R01325, EC 4.2.1.3). Catalysed by aconitate hydratase A / 2-methylisocitrate dehydratase: acnA (G4Y79_12695). Then: Isocitrate <=> cis-Aconitate + H2O (R01900, EC 4.2.1.3). Catalysed by aconitate hydratase A / 2-methylisocitrate dehydratase: acnA. Alternatively: Citrate <=> Isocitrate (R01324, EC 4.2.1.3). Catalysed by aconitate hydratase A / 2-methylisocitrate dehydratase: acnA.
(3) Isocitrate => 2-Oxoglutarate. Isocitrate + NADP+ <=> Oxalosuccinate + NADPH + H+ (R01899, EC 1.1.1.42). Catalysed by isocitrate dehydrogenase: G4Y79_08390, icd (G4Y79_11740). Then: Oxalosuccinate <=> 2-Oxoglutarate + CO2 (R00268, EC 1.1.1.42). Catalysed by isocitrate dehydrogenase: G4Y79_08390, icd. Alternatively: Isocitrate + NADP+ <=> 2-Oxoglutarate + CO2 + NADPH + H+ (R00267, EC 1.1.1.42). Catalysed by isocitrate dehydrogenase: G4Y79_08390, icd.

[Cysteine biosynthesis, serine => cysteine (module M00021, complete in this genome)]
(1) L-Serine => O-Acetyl-L-serine. L-Serine + Acetyl-CoA <=> O-Acetyl-L-serine + CoA (R00586, EC 2.3.1.30). Catalysed by serine O-acetyltransferase: cysE (G4Y79_07265).
(2) O-Acetyl-L-serine + Hydrogen sulfide => L-Cysteine. O-Acetyl-L-serine + Hydrogen sulfide <=> L-Cysteine + Acetate (R00897, EC 2.5.1.47). Catalysed by cysteine synthase: cysK (G4Y79_07260).

[CAM (Crassulacean acid metabolism), dark (module M00168, complete in this genome)]
(1) Phosphoenolpyruvate + CO2 => Oxaloacetate. Orthophosphate + Oxaloacetate <=> H2O + Phosphoenolpyruvate + CO2 (R00345, EC 4.1.1.31). Catalysed by phosphoenolpyruvate carboxylase: ppc (G4Y79_13035).
(2) Oxaloacetate <=> (S)-Malate. (S)-Malate + NAD+ <=> Oxaloacetate + NADH + H+ (R00342, EC 1.1.1.37). Catalysed by malate dehydrogenase: G4Y79_17955.

[Reductive pentose phosphate cycle (Calvin cycle) (module M00165, partly present)]
(1) CO2 + D-Ribulose 1,5-bisphosphate => 3-Phospho-D-glycerate. Reaction R00024. No gene is listed for this step.
(2) 3-Phospho-D-glycerate <=> 3-Phospho-D-glyceroyl phosphate. Reaction R01512 (G4Y79_15760), as in step 7 of module M00001.
(3) 3-Phospho-D-glyceroyl phosphate <=> D-Glyceraldehyde 3-phosphate. Reaction R01061 (gap, G4Y79_05660, G4Y79_01775, G4Y79_01975), as in step 6 of module M00001. Alternatively: Reaction R01063 (G4Y79_01775, G4Y79_01975), as in step 6 of module M00001.
(4) D-Glyceraldehyde 3-phosphate <=> Glycerone phosphate. Reaction R01015 (G4Y79_15745), as in step 5 of module M00001.
(5) D-Glyceraldehyde 3-phosphate + Glycerone phosphate <=> D-Fructose 1,6-bisphosphate. Reaction R01068 (G4Y79_24425), as in step 4 of module M00001.
(6) D-Fructose 1,6-bisphosphate => D-Fructose 6-phosphate. D-Fructose 1,6-bisphosphate + H2O <=> D-Fructose 6-phosphate + Orthophosphate (R00762, EC 3.1.3.11). Catalysed by fructose-1,6-bisphosphatase I: fbp (G4Y79_00280).
(7) D-Fructose 6-phosphate + D-Glyceraldehyde 3-phosphate <=> D-Erythrose 4-phosphate + D-Xylulose 5-phosphate. Reaction R01067 (tkt, G4Y79_10055, G4Y79_10060), as in step 8 of module M00004.
(8) D-Erythrose 4-phosphate + Glycerone phosphate => Sedoheptulose 1,7-bisphosphate. Sedoheptulose 1,7-bisphosphate <=> Glycerone phosphate + D-Erythrose 4-phosphate (R01829, EC 4.1.2.13). Catalysed by fructose-bisphosphate aldolase, class I: G4Y79_24425.
(9) From the product of step 7: D-Erythrose 4-phosphate + D-Fructose 6-phosphate <=> Sedoheptulose 7-phosphate + D-Glyceraldehyde 3-phosphate. Reaction R08575 (tal, G4Y79_08170), as in step 7 of module M00004.
(10) From the product of step 8: Sedoheptulose 1,7-bisphosphate => Sedoheptulose 7-phosphate. Reaction R01845. No gene is listed for this step.
(11) Sedoheptulose 7-phosphate + D-Glyceraldehyde 3-phosphate <=> D-Ribose 5-phosphate + D-Xylulose 5-phosphate. Reaction R01641 (tkt, G4Y79_10055, G4Y79_10060), as in step 6 of module M00004.
(12) D-Ribose 5-phosphate <=> D-Ribulose 5-phosphate. Reaction R01056 (rpiB), as in step 5 of module M00004.
(13) From the product of step 11: D-Xylulose 5-phosphate <=> D-Ribulose 5-phosphate. Reaction R01529 (G4Y79_12570), as in step 4 of module M00004.
(14) D-Ribulose 5-phosphate => D-Ribulose 1,5-bisphosphate. Reaction R01523. No gene is listed for this step.

[Reductive citrate cycle (Arnon-Buchanan cycle) (module M00173, partly present)]
(1) Acetyl-CoA <=> Pyruvate. 2 Reduced ferredoxin + Acetyl-CoA + CO2 + 2 H+ <=> 2 Oxidized ferredoxin + Pyruvate + CoA (R01196, EC 1.2.7.11). Catalysed by 2-oxoglutarate/2-oxoacid ferredoxin oxidoreductase subunit alpha: G4Y79_12655; 2-oxoglutarate/2-oxoacid ferredoxin oxidoreductase subunit beta: G4Y79_12650.
(2) Pyruvate => Phosphoenolpyruvate. ATP + Pyruvate + H2O <=> AMP + Phosphoenolpyruvate + Orthophosphate (R00199, EC 2.7.9.2). Catalysed by pyruvate, water dikinase: G4Y79_24310.
(3) Phosphoenolpyruvate => Oxaloacetate. Reaction R00345 (ppc), as in step 1 of module M00168.
Alternative to steps 2-3: Pyruvate => Oxaloacetate. ATP + Pyruvate + HCO3- <=> ADP + Orthophosphate + Oxaloacetate (R00344, EC 6.4.1.1). Catalysed by pyruvate carboxylase subunit A: G4Y79_22920.
(4) Oxaloacetate <=> (S)-Malate. Reaction R00342 (G4Y79_17955), as in step 2 of module M00168.
(5) (S)-Malate <=> Fumarate. (S)-Malate <=> Fumarate + H2O (R01082, EC 4.2.1.2). Catalysed by fumarate hydratase, class II: G4Y79_17370.
(6) Fumarate <=> Succinate. Quinone + Succinate <=> Hydroquinone + Fumarate (R02164, EC 1.3.5.1). Catalysed by succinate dehydrogenase flavoprotein subunit: G4Y79_03915, G4Y79_10075; succinate dehydrogenase iron-sulfur subunit: G4Y79_03920, G4Y79_10080.
(7) Succinate <=> Succinyl-CoA. ATP + Succinate + CoA <=> ADP + Orthophosphate + Succinyl-CoA (R00405, EC 6.2.1.5). Catalysed by succinyl-CoA synthetase alpha subunit: sucD (G4Y79_23720); succinyl-CoA synthetase beta subunit: sucC (G4Y79_23725).
(8) Succinyl-CoA <=> 2-Oxoglutarate. 2 Reduced ferredoxin + Succinyl-CoA + CO2 + 2 H+ <=> 2 Oxidized ferredoxin + 2-Oxoglutarate + CoA (R01197, EC 1.2.7.11, 1.2.7.3). Catalysed by 2-oxoglutarate/2-oxoacid ferredoxin oxidoreductase subunit alpha: G4Y79_12655; 2-oxoglutarate/2-oxoacid ferredoxin oxidoreductase subunit beta: G4Y79_12650.
(9) 2-Oxoglutarate <=> Isocitrate. Reaction R00267 (G4Y79_08390, icd), as in step 3 of module M00010.
(10) Isocitrate => cis-Aconitate. Reaction R01900 (acnA), as in step 2 of module M00010.
(11) cis-Aconitate => Citrate. Reaction R01325 (acnA), as in step 2 of module M00010.
(12) Citrate => (3S)-Citryl-CoA. Reaction R01322. No gene is listed for this step.
(13) (3S)-Citryl-CoA => Oxaloacetate + Acetyl-CoA. Reaction R00354. No gene is listed for this step.

[Semi-phosphorylative Entner-Doudoroff pathway, gluconate => glycerate-3P (module M00308, partly present)]
(1) D-Gluconic acid => 2-Dehydro-3-deoxy-D-gluconate. Reaction R01538. No gene is listed for this step.
(2) 2-Dehydro-3-deoxy-D-gluconate => 2-Dehydro-3-deoxy-6-phospho-D-gluconate. ATP + 2-Dehydro-3-deoxy-D-gluconate <=> ADP + 2-Dehydro-3-deoxy-6-phospho-D-gluconate (R01541, EC 2.7.1.45). Catalysed by 2-dehydro-3-deoxygluconokinase: G4Y79_00655.
(3) 2-Dehydro-3-deoxy-6-phospho-D-gluconate <=> D-Glyceraldehyde 3-phosphate + Pyruvate (R05605, EC 4.1.2.14). Catalysed by 2-dehydro-3-deoxyphosphogluconate aldolase / (4S)-4-hydroxy-2-oxoglutarate aldolase: G4Y79_11805, G4Y79_20030.
(4) D-Glyceraldehyde 3-phosphate <=> 3-Phospho-D-glyceroyl phosphate. Reaction R01061 (gap, G4Y79_05660, G4Y79_01775, G4Y79_01975), as in step 6 of module M00001. Alternatively: Reaction R01063 (G4Y79_01775, G4Y79_01975), as in step 6 of module M00001.
(5) 3-Phospho-D-glyceroyl phosphate <=> 3-Phospho-D-glycerate. Reaction R01512 (G4Y79_15760), as in step 7 of module M00001.

[Propanoyl-CoA metabolism, propanoyl-CoA => succinyl-CoA (module M00741, partly present)]
(1) Propanoyl-CoA => (S)-Methylmalonyl-CoA. ATP + Propanoyl-CoA + HCO3- <=> ADP + Orthophosphate + (S)-Methylmalonyl-CoA (R01859, EC 6.4.1.3). Catalysed by propionyl-CoA carboxylase beta subunit: G4Y79_19460.
(2) (S)-Methylmalonyl-CoA => (R)-Methylmalonyl-CoA. (R)-Methylmalonyl-CoA <=> (S)-Methylmalonyl-CoA (R02765, EC 5.1.99.1). Catalysed by methylmalonyl-CoA/ethylmalonyl-CoA epimerase: mce (G4Y79_19425).
(3) (R)-Methylmalonyl-CoA <=> Succinyl-CoA (R00833, EC 5.4.99.2). Catalysed by methylmalonyl-CoA mutase: scpA (G4Y79_16950), G4Y79_16955.

[Glycine cleavage system (module M00621, partly present)]
(1) Glycine + Lipoylprotein <=> [Protein]-S8-aminomethyldihydrolipoyllysine + CO2 (R03425, EC 1.4.4.2). Catalysed by glycine cleavage system P protein (glycine dehydrogenase) subunit 1: gcvPA (G4Y79_19190); glycine cleavage system P protein (glycine dehydrogenase) subunit 2: gcvPB (G4Y79_19185).
(2) [Protein]-S8-aminomethyldihydrolipoyllysine + Tetrahydrofolate => Dihydrolipoylprotein + 5,10-Methylenetetrahydrofolate + Ammonia. Reaction R04125. No gene is listed for this step.
(3) Dihydrolipoylprotein => Lipoylprotein. Dihydrolipoylprotein + NAD+ <=> Lipoylprotein + NADH + H+ (R03815, EC 1.8.1.4). Catalysed by dihydrolipoyl dehydrogenase: lpdA (G4Y79_20290).
(4) From the substrate of step 2: Glycine + Tetrahydrofolate => Ammonia + 5,10-Methylenetetrahydrofolate. Glycine + Tetrahydrofolate + NAD+ <=> 5,10-Methylenetetrahydrofolate + Ammonia + CO2 + NADH + H+ (R01221, EC 1.4.1.27). Catalysed by glycine cleavage system P protein (glycine dehydrogenase) subunit 1: gcvPA; glycine cleavage system P protein (glycine dehydrogenase) subunit 2: gcvPB; dihydrolipoyl dehydrogenase: lpdA; glycine cleavage system H protein: gcvH (G4Y79_19195).

[Serine biosynthesis, glycerate-3P => serine (module M00020, partly present)]
(1) 3-Phospho-D-glycerate => 3-Phosphonooxypyruvate. 3-Phospho-D-glycerate + NAD+ <=> 3-Phosphonooxypyruvate + NADH + H+ (R01513, EC 1.1.1.95). Catalysed by D-3-phosphoglycerate dehydrogenase / 2-oxoglutarate reductase: G4Y79_20115, G4Y79_23650.
(2) 3-Phosphonooxypyruvate => O-Phospho-L-serine. Reaction R04173. No gene is listed for this step.
(3) O-Phospho-L-serine => L-Serine. O-Phospho-L-serine + H2O <=> L-Serine + Orthophosphate (R00582, EC 3.1.3.3). Catalysed by phosphoserine phosphatase: G4Y79_20125.

[Further reactions]
Acetyl-CoA => Malonyl-CoA. ATP + Acetyl-CoA + HCO3- <=> ADP + Orthophosphate + Malonyl-CoA (R00742, EC 6.4.1.2). Catalysed by acetyl-CoA carboxylase, biotin carboxylase subunit: accC (G4Y79_19465).
3-Hydroxypropionyl-CoA => Propenoyl-CoA. 3-Hydroxypropionyl-CoA <=> Propenoyl-CoA + H2O (R03045, EC 4.2.1.116). Catalysed by 3-hydroxypropionyl-coenzyme A dehydratase: G4Y79_13175.
Crotonoyl-CoA <=> (S)-3-Hydroxybutanoyl-CoA. (S)-3-Hydroxybutanoyl-CoA <=> Crotonoyl-CoA + H2O (R03026, EC 4.2.1.150). Catalysed by short-chain-enoyl-CoA hydratase: G4Y79_21075.
(S)-3-Hydroxybutanoyl-CoA <=> Acetoacetyl-CoA. (S)-3-Hydroxybutanoyl-CoA + NAD+ <=> Acetoacetyl-CoA + NADH + H+ (R01975, EC 1.1.1.35). Catalysed by 3-hydroxyacyl-CoA dehydrogenase: G4Y79_20145.
Acetoacetyl-CoA <=> Acetyl-CoA. 2 Acetyl-CoA <=> CoA + Acetoacetyl-CoA (R00238, EC 2.3.1.9). Catalysed by acetyl-CoA C-acetyltransferase: G4Y79_16235, G4Y79_18115.
(2S)-Ethylmalonyl-CoA <=> (2R)-Ethylmalonyl-CoA (R09979, EC 5.1.99.1). Catalysed by methylmalonyl-CoA/ethylmalonyl-CoA epimerase: mce.
Hydrogen peroxide => Oxygen. 2 Hydrogen peroxide <=> Oxygen + 2 H2O (R00009, EC 1.11.1.6). Catalysed by catalase: G4Y79_12380.
5,10-Methylenetetrahydromethanopterin => 5-Methyl-5,6,7,8-tetrahydromethanopterin. 5,10-Methylenetetrahydromethanopterin + Reduced coenzyme F420 <=> 5-Methyl-5,6,7,8-tetrahydromethanopterin + Coenzyme F420 (R04464, EC 1.5.98.2). Catalysed by 5,10-methylenetetrahydromethanopterin reductase: G4Y79_17220, G4Y79_17225.
Formate + Tetrahydrofolate => 10-Formyltetrahydrofolate. Tetrahydrofolate + Formate + ATP <=> ADP + Orthophosphate + 10-Formyltetrahydrofolate (R00943, EC 6.3.4.3). Catalysed by formate--tetrahydrofolate ligase: G4Y79_11870.
3-Oxopropanoate => Acetyl-CoA. 3-Oxopropanoate + CoA + NAD+ <=> Acetyl-CoA + CO2 + NADH + H+ (R00705, EC 1.2.1.18, 1.2.1.27). Catalysed by malonate-semialdehyde dehydrogenase (acetylating) / methylmalonate-semialdehyde dehydrogenase: G4Y79_05455.
3-Oxopropanoate => Acetyl-CoA. 3-Oxopropanoate + CoA + NADP+ <=> Acetyl-CoA + CO2 + NADPH + H+ (R00706, EC 1.2.1.18). Catalysed by malonate-semialdehyde dehydrogenase (acetylating) / methylmalonate-semialdehyde dehydrogenase: G4Y79_05455.
Oxaloacetate => Phosphoenolpyruvate. ATP + Oxaloacetate <=> ADP + Phosphoenolpyruvate + CO2 (R00341, EC 4.1.1.49). Catalysed by phosphoenolpyruvate carboxykinase (ATP): pckA (G4Y79_17960).
(S)-Malate <=> Pyruvate + CO2. (S)-Malate + NADP+ <=> Pyruvate + CO2 + NADPH + H+ (R00216, EC 1.1.1.40). Catalysed by malate dehydrogenase (oxaloacetate-decarboxylating)(NADP+): G4Y79_03970.
D-Ribose 5-phosphate <=> 5-Phospho-alpha-D-ribose 1-diphosphate. ATP + D-Ribose 5-phosphate <=> AMP + 5-Phospho-alpha-D-ribose 1-diphosphate (R01049, EC 2.7.6.1). Catalysed by ribose-phosphate pyrophosphokinase: G4Y79_10045, G4Y79_19585.
2-Oxoglutarate <=> L-Glutamate. L-Glutamate + NADP+ + H2O <=> 2-Oxoglutarate + Ammonia + NADPH + H+ (R00248, EC 1.4.1.3). Catalysed by glutamate dehydrogenase (NAD(P)+): G4Y79_19245.
(Z)-But-2-ene-1,2,3-tricarboxylate <=> (2S,3R)-3-Hydroxybutane-1,2,3-tricarboxylate. (2S,3R)-3-Hydroxybutane-1,2,3-tricarboxylate <=> (Z)-But-2-ene-1,2,3-tricarboxylate + H2O (R04425, EC 4.2.1.99). Catalysed by aconitate hydratase A / 2-methylisocitrate dehydratase: acnA.
Pyruvate => Acetyl-CoA. Pyruvate + CoA + NAD+ <=> Acetyl-CoA + CO2 + NADH + H+ (R00209, EC 1.2.1.104). Catalysed by pyruvate dehydrogenase E1 component subunit alpha: G4Y79_22845; pyruvate dehydrogenase E1 component subunit beta: G4Y79_22840; dihydrolipoyl dehydrogenase: lpdA; pyruvate dehydrogenase E2 component (dihydrolipoyllysine-residue acetyltransferase): G4Y79_22835.
4-Hydroxybutanoic acid <=> 4-Hydroxybutyryl-CoA. 4-Hydroxybutanoic acid + Acetyl-CoA <=> 4-Hydroxybutyryl-CoA + Acetate (R05336, EC 2.8.3.-). Catalysed by 4-hydroxybutyrate CoA-transferase: G4Y79_10290.
2-Oxoglutarate => Succinyl-CoA. 2-Oxoglutarate + CoA + NAD+ <=> Succinyl-CoA + CO2 + NADH + H+ (R08549, EC 1.2.1.105). Catalysed by 2-oxoglutarate dehydrogenase E1 component: G4Y79_16975; dihydrolipoyl dehydrogenase: lpdA; 2-oxoglutarate dehydrogenase E2 component (dihydrolipoamide succinyltransferase): odhB (G4Y79_16970).
alpha-D-Glucose 6-phosphate <=> beta-D-Fructose 6-phosphate (R02740, EC 5.3.1.9). Catalysed by transaldolase / glucose-6-phosphate isomerase: G4Y79_08170.
L-Serine => Ammonia + Pyruvate. L-Serine <=> Pyruvate + Ammonia (R00220, EC 4.3.1.19). Catalysed by threonine dehydratase: G4Y79_00415.
Ammonia => Carbamoyl phosphate. ATP + Ammonia + HCO3- <=> ADP + Carbamoyl phosphate + H2O (R00150, EC 2.7.2.2). Catalysed by carbamate kinase: arcC (G4Y79_17655).
D-Gluconic acid => 6-Phospho-D-gluconate. ATP + D-Gluconic acid <=> ADP + 6-Phospho-D-gluconate (R01737, EC 2.7.1.12). Catalysed by gluconokinase: G4Y79_00700.
Formaldehyde => Formate. S-(Hydroxymethyl)glutathione + NAD+ <=> S-Formylglutathione + NADH + H+ (R06983, EC 1.1.1.284). Catalysed by S-(hydroxymethyl)glutathione dehydrogenase / alcohol dehydrogenase: G4Y79_02385.
Links beta-D-Glucose and D-Glucono-1,5-lactone. beta-D-Glucose + NAD+ <=> D-Glucono-1,5-lactone + NADH + H+ (R01520, EC 1.1.1.47). Catalysed by glucose 1-dehydrogenase: G4Y79_08425.
D-Glucono-1,5-lactone => D-Gluconic acid. D-Glucono-1,5-lactone + H2O <=> D-Gluconic acid (R01519, EC 3.1.1.17). Catalysed by gluconolactonase: G4Y79_07345.
Links beta-D-Glucose and D-Glucono-1,5-lactone. beta-D-Glucose + NADP+ <=> D-Glucono-1,5-lactone + NADPH + H+ (R01521, EC 1.1.1.47). Catalysed by glucose 1-dehydrogenase: G4Y79_08425.

[Modules complete in this genome]
Cysteine biosynthesis, serine => cysteine (M00021)
Citrate cycle, first carbon oxidation, oxaloacetate => 2-oxoglutarate (M00010)
Glycolysis, core module involving three-carbon compounds (M00002)
Pentose phosphate pathway (Pentose phosphate cycle) (M00004)
PRPP biosynthesis, ribose-5P => PRPP (M00005)
Pentose phosphate pathway, oxidative phase, glucose-6P => ribulose-5P (M00006)
Glycolysis (Embden-Meyerhof pathway), glucose => pyruvate (M00001)
Pentose phosphate pathway, non-oxidative phase, fructose-6P => ribose-5P (M00007)
CAM (Crassulacean acid metabolism), dark (M00168)
Pyruvate oxidation, pyruvate => acetyl-CoA (M00307)
